One subsystem of 892 (emmaatlls/git_repository_emma), a genome-scale metabolic model of an organism or community that the file does not name: 3 reactions and 4 genes.
The model file names no subsystems; reactions are grouped by the subsystem or pathway that their identifiers have in BiGG, VMH, KEGG or MetaCyc, so a group may be only a fragment of its pathway.

- 2-Dehydro-D-gluconate + ATP + 2 H+ => 6-Phospho-2-dehydro-D-gluconate + ADP in the cytosol. Dehydrogluconokinase (EC 2.7.1.13), encoded by OIDAAP_04961.
- 6-Phospho-2-dehydro-D-gluconate + Nicotinamide adenine dinucleotide phosphate - reduced <=> 6-Phospho-D-gluconate + 2 H+ + Nicotinamide adenine dinucleotide phosphate in the cytosol. Phosphogluconate 2 dehydrogenase (EC 1.1.1.43), encoded by OIDAAP_03935.
- D-Gluconate [periplasm] + Ubiquinone-8 [cytosol] <=> 2-Dehydro-D-gluconate [periplasm] + Ubiquinol-8 [cytosol]. Gluconate 2 dehydrogenase  periplasm, encoded by OIDAAP_01713 and OIDAAP_03019.

Subsystem: Glycolysis